# Sulfur relay system - Microbacterium sp. BH-3-3-3
KEGG pathway mih04122
Organism: Microbacterium sp. BH-3-3-3 (Prokaryotes > Bacteria > Actinomycetota > Microbacterium)
The steps and any description are KEGG's general ones. This genome's genes are matched to them by orthology.
Class: Genetic Information Processing > Folding, sorting and degradation

Ubiquitin and ubiquitin-like proteins (Ubls) are signalling messengers that control many cellular functions, such as cell proliferation, apoptosis, and DNA repair. It is suggested that Ub-protein modification evolved from prokaryotic sulfurtransfer systems. Molybdenum cofactor (Moco) and thiamin are sulfur-containing cofactors whose biosynthesis includes a key sulfur transfer step that uses unique sulfur carrier proteins, MoaD and ThiS. Ubiquitin, MoaD, and ThiS are all structurally related proteins whose C-termini are activated through adenylation by homologous E1-like enzymes. s2T biosynthesis may share similar chemistry with Moco and thiamin synthesis. In Saccharomyces cerevisiae, Urm1 and Uba4 function as part of a ubl protein conjugation system, though they have sequence homology to bacterial sulfur-transfer enzymes and the ability to function in sulfur transfer.

Interactions and regulation (reference wiring, genes placed by orthology)
Key: -> activation, -| inhibition, => induced expression, =| repressed expression, --- binding, -+- dissociation, ..> indirect effect, -/- lost interaction, ... state change.
BJP65_00290 [iscS]/BJP65_15310 [iscS] -> BJP65_01260 [TST]/BJP65_12170 [TST]
BJP65_13070 [moaD] --- BJP65_13085 [moeZR]
BJP65_13070 [moaD] -> BJP65_13055 [MOCS2B]
BJP65_00290 [iscS]/BJP65_15310 [iscS] -> BJP65_13085 [moeZR]

Genes
BJP65_00290: cysteine desulfurase NifS [K04487; EC 2.8.1.7]
BJP65_15310: cysteine desulfurase [K04487; EC 2.8.1.7]
BJP65_01260: sulfurtransferase [K01011; EC 2.8.1.1, 2.8.1.2]
BJP65_12170: sulfurtransferase [K01011; EC 2.8.1.1, 2.8.1.2]
BJP65_00295: tRNA 2-thiouridine(34) synthase MnmA [K00566; EC 2.8.1.13]
BJP65_13055: molybdenum cofactor biosynthesis protein MoaE [K03635; EC 2.8.1.12]
BJP65_13090: cyclic pyranopterin phosphate synthase [K03639; EC 4.1.99.22]
BJP65_13070: molybdopterin synthase sulfur carrier subunit [K03636]
BJP65_13085: molybdopterin biosynthesis protein MoeB [K21147; EC 2.7.7.80, 2.7.7.-, 2.8.1.11, 2.8.1.-]
BJP65_13075: molybdenum cofactor biosynthesis protein C [K03637; EC 4.6.1.17]
